modelSCE_Insulin (edkerk/pcSecYeastSpecies): Transport (part 13 of 50)
Organism: Saccharomyces cerevisiae S288C
9744 reactions and 290 genes.
The model file names no subsystems; reactions are grouped by the subsystem or pathway that their identifiers have in BiGG, VMH, KEGG or MetaCyc, so a group may be only a fragment of its pathway.

reaction | equation | compartment | EC | gene rule | PMID
r_2895_fwd_complex_formation | YNR008W_folding [endoplasmic reticulum] -> r_2895_fwd_complex [cytoplasm] | several | - | - | -
r_2895_rvs_complex_formation | YNR008W_folding [endoplasmic reticulum] -> r_2895_rvs_complex [cytoplasm] | several | - | - | -
r_2896_fwd_complex_formation | YNR008W_folding [endoplasmic reticulum] -> r_2896_fwd_complex [cytoplasm] | several | - | - | -
r_2896_rvs_complex_formation | YNR008W_folding [endoplasmic reticulum] -> r_2896_rvs_complex [cytoplasm] | several | - | - | -
r_2897_fwd_complex_formation | YNR008W_folding [endoplasmic reticulum] -> r_2897_fwd_complex [cytoplasm] | several | - | - | -
r_2897_rvs_complex_formation | YNR008W_folding [endoplasmic reticulum] -> r_2897_rvs_complex [cytoplasm] | several | - | - | -
r_2898_fwd_complex_formation | YNR008W_folding [endoplasmic reticulum] -> r_2898_fwd_complex [cytoplasm] | several | - | - | -
r_2898_rvs_complex_formation | YNR008W_folding [endoplasmic reticulum] -> r_2898_rvs_complex [cytoplasm] | several | - | - | -
r_2899_fwd_complex_formation | YNR008W_folding [endoplasmic reticulum] -> r_2899_fwd_complex [cytoplasm] | several | - | - | -
r_2899_rvs_complex_formation | YNR008W_folding [endoplasmic reticulum] -> r_2899_rvs_complex [cytoplasm] | several | - | - | -
r_2900_fwd_complex_formation | YNR008W_folding [endoplasmic reticulum] -> r_2900_fwd_complex [cytoplasm] | several | - | - | -
r_2900_rvs_complex_formation | YNR008W_folding [endoplasmic reticulum] -> r_2900_rvs_complex [cytoplasm] | several | - | - | -
r_2901_fwd_complex_formation | YNR008W_folding [endoplasmic reticulum] -> r_2901_fwd_complex [cytoplasm] | several | - | - | -
r_2901_rvs_complex_formation | YNR008W_folding [endoplasmic reticulum] -> r_2901_rvs_complex [cytoplasm] | several | - | - | -
r_2902_fwd_complex_formation | YNR008W_folding [endoplasmic reticulum] -> r_2902_fwd_complex [cytoplasm] | several | - | - | -
r_2902_rvs_complex_formation | YNR008W_folding [endoplasmic reticulum] -> r_2902_rvs_complex [cytoplasm] | several | - | - | -
r_2903_fwd_complex_formation | YNR008W_folding [endoplasmic reticulum] -> r_2903_fwd_complex [cytoplasm] | several | - | - | -
r_2903_rvs_complex_formation | YNR008W_folding [endoplasmic reticulum] -> r_2903_rvs_complex [cytoplasm] | several | - | - | -
r_2904_fwd_complex_formation | YNR008W_folding [endoplasmic reticulum] -> r_2904_fwd_complex [cytoplasm] | several | - | - | -
r_2904_rvs_complex_formation | YNR008W_folding [endoplasmic reticulum] -> r_2904_rvs_complex [cytoplasm] | several | - | - | -
r_2905_fwd_complex_formation | YNR008W_folding [endoplasmic reticulum] -> r_2905_fwd_complex [cytoplasm] | several | - | - | -
r_2905_rvs_complex_formation | YNR008W_folding [endoplasmic reticulum] -> r_2905_rvs_complex [cytoplasm] | several | - | - | -
r_2906_fwd_complex_formation | YNR008W_folding [endoplasmic reticulum] -> r_2906_fwd_complex [cytoplasm] | several | - | - | -
r_2906_rvs_complex_formation | YNR008W_folding [endoplasmic reticulum] -> r_2906_rvs_complex [cytoplasm] | several | - | - | -
r_2907_fwd_complex_formation | YNR008W_folding [endoplasmic reticulum] -> r_2907_fwd_complex [cytoplasm] | several | - | - | -
r_2907_rvs_complex_formation | YNR008W_folding [endoplasmic reticulum] -> r_2907_rvs_complex [cytoplasm] | several | - | - | -
r_2908_fwd_complex_formation | YNR008W_folding [endoplasmic reticulum] -> r_2908_fwd_complex [cytoplasm] | several | - | - | -
r_2908_rvs_complex_formation | YNR008W_folding [endoplasmic reticulum] -> r_2908_rvs_complex [cytoplasm] | several | - | - | -
r_2909_fwd_complex_formation | YNR008W_folding [endoplasmic reticulum] -> r_2909_fwd_complex [cytoplasm] | several | - | - | -
r_2909_rvs_complex_formation | YNR008W_folding [endoplasmic reticulum] -> r_2909_rvs_complex [cytoplasm] | several | - | - | -
r_2910_fwd_complex_formation | YNR008W_folding [endoplasmic reticulum] -> r_2910_fwd_complex [cytoplasm] | several | - | - | -
r_2910_rvs_complex_formation | YNR008W_folding [endoplasmic reticulum] -> r_2910_rvs_complex [cytoplasm] | several | - | - | -
r_2911_fwd_complex_formation | YNR008W_folding [endoplasmic reticulum] -> r_2911_fwd_complex [cytoplasm] | several | - | - | -
r_2911_rvs_complex_formation | YNR008W_folding [endoplasmic reticulum] -> r_2911_rvs_complex [cytoplasm] | several | - | - | -
r_2912_fwd_complex_formation | YNR008W_folding [endoplasmic reticulum] -> r_2912_fwd_complex [cytoplasm] | several | - | - | -
r_2912_rvs_complex_formation | YNR008W_folding [endoplasmic reticulum] -> r_2912_rvs_complex [cytoplasm] | several | - | - | -
r_2913_fwd_complex_formation | YNR008W_folding [endoplasmic reticulum] -> r_2913_fwd_complex [cytoplasm] | several | - | - | -
r_2913_rvs_complex_formation | YNR008W_folding [endoplasmic reticulum] -> r_2913_rvs_complex [cytoplasm] | several | - | - | -
r_2914_fwd_complex_formation | YNR008W_folding [endoplasmic reticulum] -> r_2914_fwd_complex [cytoplasm] | several | - | - | -
r_2914_rvs_complex_formation | YNR008W_folding [endoplasmic reticulum] -> r_2914_rvs_complex [cytoplasm] | several | - | - | -
r_2915_fwd_complex_formation | YNR008W_folding [endoplasmic reticulum] -> r_2915_fwd_complex [cytoplasm] | several | - | - | -
r_2915_rvs_complex_formation | YNR008W_folding [endoplasmic reticulum] -> r_2915_rvs_complex [cytoplasm] | several | - | - | -
r_2916_fwd_complex_formation | YNR008W_folding [endoplasmic reticulum] -> r_2916_fwd_complex [cytoplasm] | several | - | - | -
r_2916_rvs_complex_formation | YNR008W_folding [endoplasmic reticulum] -> r_2916_rvs_complex [cytoplasm] | several | - | - | -
r_2917_fwd_complex_formation | YNR008W_folding [endoplasmic reticulum] -> r_2917_fwd_complex [cytoplasm] | several | - | - | -
r_2917_rvs_complex_formation | YNR008W_folding [endoplasmic reticulum] -> r_2917_rvs_complex [cytoplasm] | several | - | - | -
r_2918_fwd_complex_formation | YNR008W_folding [endoplasmic reticulum] -> r_2918_fwd_complex [cytoplasm] | several | - | - | -
r_2918_rvs_complex_formation | YNR008W_folding [endoplasmic reticulum] -> r_2918_rvs_complex [cytoplasm] | several | - | - | -
r_2919_fwd_complex_formation | YNR008W_folding [endoplasmic reticulum] -> r_2919_fwd_complex [cytoplasm] | several | - | - | -
r_2919_rvs_complex_formation | YNR008W_folding [endoplasmic reticulum] -> r_2919_rvs_complex [cytoplasm] | several | - | - | -
r_2920_fwd_complex_formation | YNR008W_folding [endoplasmic reticulum] -> r_2920_fwd_complex [cytoplasm] | several | - | - | -
r_2920_rvs_complex_formation | YNR008W_folding [endoplasmic reticulum] -> r_2920_rvs_complex [cytoplasm] | several | - | - | -
r_2921_fwd_complex_formation | YNR008W_folding [endoplasmic reticulum] -> r_2921_fwd_complex [cytoplasm] | several | - | - | -
r_2921_rvs_complex_formation | YNR008W_folding [endoplasmic reticulum] -> r_2921_rvs_complex [cytoplasm] | several | - | - | -
r_2922_fwd_complex_formation | YNR008W_folding [endoplasmic reticulum] -> r_2922_fwd_complex [cytoplasm] | several | - | - | -
r_2922_rvs_complex_formation | YNR008W_folding [endoplasmic reticulum] -> r_2922_rvs_complex [cytoplasm] | several | - | - | -
r_2923_fwd_complex_formation | YNR008W_folding [endoplasmic reticulum] -> r_2923_fwd_complex [cytoplasm] | several | - | - | -
r_2923_rvs_complex_formation | YNR008W_folding [endoplasmic reticulum] -> r_2923_rvs_complex [cytoplasm] | several | - | - | -
r_2924_fwd_complex_formation | YNR008W_folding [endoplasmic reticulum] -> r_2924_fwd_complex [cytoplasm] | several | - | - | -
r_2924_rvs_complex_formation | YNR008W_folding [endoplasmic reticulum] -> r_2924_rvs_complex [cytoplasm] | several | - | - | -
r_2925_fwd_complex_formation | YNR008W_folding [endoplasmic reticulum] -> r_2925_fwd_complex [cytoplasm] | several | - | - | -
r_2925_rvs_complex_formation | YNR008W_folding [endoplasmic reticulum] -> r_2925_rvs_complex [cytoplasm] | several | - | - | -
r_2926_fwd_complex_formation | YNR008W_folding [endoplasmic reticulum] -> r_2926_fwd_complex [cytoplasm] | several | - | - | -
r_2926_rvs_complex_formation | YNR008W_folding [endoplasmic reticulum] -> r_2926_rvs_complex [cytoplasm] | several | - | - | -
r_2927_fwd_complex_formation | YNR008W_folding [endoplasmic reticulum] -> r_2927_fwd_complex [cytoplasm] | several | - | - | -
r_2927_rvs_complex_formation | YNR008W_folding [endoplasmic reticulum] -> r_2927_rvs_complex [cytoplasm] | several | - | - | -
r_2928_fwd_complex_formation | YNR008W_folding [endoplasmic reticulum] -> r_2928_fwd_complex [cytoplasm] | several | - | - | -
r_2928_rvs_complex_formation | YNR008W_folding [endoplasmic reticulum] -> r_2928_rvs_complex [cytoplasm] | several | - | - | -
r_2929_fwd_complex_formation | YNR008W_folding [endoplasmic reticulum] -> r_2929_fwd_complex [cytoplasm] | several | - | - | -
r_2929_rvs_complex_formation | YNR008W_folding [endoplasmic reticulum] -> r_2929_rvs_complex [cytoplasm] | several | - | - | -
r_2930_fwd_complex_formation | YNR008W_folding [endoplasmic reticulum] -> r_2930_fwd_complex [cytoplasm] | several | - | - | -
r_2930_rvs_complex_formation | YNR008W_folding [endoplasmic reticulum] -> r_2930_rvs_complex [cytoplasm] | several | - | - | -
r_2931_fwd_complex_formation | YNR008W_folding [endoplasmic reticulum] -> r_2931_fwd_complex [cytoplasm] | several | - | - | -
r_2931_rvs_complex_formation | YNR008W_folding [endoplasmic reticulum] -> r_2931_rvs_complex [cytoplasm] | several | - | - | -
r_2932_fwd_complex_formation | YNR008W_folding [endoplasmic reticulum] -> r_2932_fwd_complex [cytoplasm] | several | - | - | -
r_2932_rvs_complex_formation | YNR008W_folding [endoplasmic reticulum] -> r_2932_rvs_complex [cytoplasm] | several | - | - | -
r_2933_fwd_complex_formation | YNR008W_folding [endoplasmic reticulum] -> r_2933_fwd_complex [cytoplasm] | several | - | - | -
r_2933_rvs_complex_formation | YNR008W_folding [endoplasmic reticulum] -> r_2933_rvs_complex [cytoplasm] | several | - | - | -
r_2934_fwd_complex_formation | YNR008W_folding [endoplasmic reticulum] -> r_2934_fwd_complex [cytoplasm] | several | - | - | -
r_2934_rvs_complex_formation | YNR008W_folding [endoplasmic reticulum] -> r_2934_rvs_complex [cytoplasm] | several | - | - | -
r_2935_fwd_complex_formation | YNR008W_folding [endoplasmic reticulum] -> r_2935_fwd_complex [cytoplasm] | several | - | - | -
r_2935_rvs_complex_formation | YNR008W_folding [endoplasmic reticulum] -> r_2935_rvs_complex [cytoplasm] | several | - | - | -
r_2936_fwd_complex_formation | YNR008W_folding [endoplasmic reticulum] -> r_2936_fwd_complex [cytoplasm] | several | - | - | -
r_2936_rvs_complex_formation | YNR008W_folding [endoplasmic reticulum] -> r_2936_rvs_complex [cytoplasm] | several | - | - | -
r_2937_fwd_complex_formation | YNR008W_folding [endoplasmic reticulum] -> r_2937_fwd_complex [cytoplasm] | several | - | - | -
r_2937_rvs_complex_formation | YNR008W_folding [endoplasmic reticulum] -> r_2937_rvs_complex [cytoplasm] | several | - | - | -
r_2938_fwd_complex_formation | YNR008W_folding [endoplasmic reticulum] -> r_2938_fwd_complex [cytoplasm] | several | - | - | -
r_2938_rvs_complex_formation | YNR008W_folding [endoplasmic reticulum] -> r_2938_rvs_complex [cytoplasm] | several | - | - | -
r_2939_fwd_complex_formation | YNR008W_folding [endoplasmic reticulum] -> r_2939_fwd_complex [cytoplasm] | several | - | - | -
r_2939_rvs_complex_formation | YNR008W_folding [endoplasmic reticulum] -> r_2939_rvs_complex [cytoplasm] | several | - | - | -
r_2940_fwd_complex_formation | YNR008W_folding [endoplasmic reticulum] -> r_2940_fwd_complex [cytoplasm] | several | - | - | -
r_2940_rvs_complex_formation | YNR008W_folding [endoplasmic reticulum] -> r_2940_rvs_complex [cytoplasm] | several | - | - | -
r_2941_fwd_complex_formation | YNR008W_folding [endoplasmic reticulum] -> r_2941_fwd_complex [cytoplasm] | several | - | - | -
r_2941_rvs_complex_formation | YNR008W_folding [endoplasmic reticulum] -> r_2941_rvs_complex [cytoplasm] | several | - | - | -
r_2942_fwd_complex_formation | YNR008W_folding [endoplasmic reticulum] -> r_2942_fwd_complex [cytoplasm] | several | - | - | -
r_2942_rvs_complex_formation | YNR008W_folding [endoplasmic reticulum] -> r_2942_rvs_complex [cytoplasm] | several | - | - | -
r_2943_fwd_complex_formation | YNR008W_folding [endoplasmic reticulum] -> r_2943_fwd_complex [cytoplasm] | several | - | - | -
r_2943_rvs_complex_formation | YNR008W_folding [endoplasmic reticulum] -> r_2943_rvs_complex [cytoplasm] | several | - | - | -
r_2944_fwd_complex_formation | YNR008W_folding [endoplasmic reticulum] -> r_2944_fwd_complex [cytoplasm] | several | - | - | -
r_2944_rvs_complex_formation | YNR008W_folding [endoplasmic reticulum] -> r_2944_rvs_complex [cytoplasm] | several | - | - | -
r_2945_fwd_complex_formation | YNR008W_folding [endoplasmic reticulum] -> r_2945_fwd_complex [cytoplasm] | several | - | - | -
r_2945_rvs_complex_formation | YNR008W_folding [endoplasmic reticulum] -> r_2945_rvs_complex [cytoplasm] | several | - | - | -
r_2946_fwd_complex_formation | YNR008W_folding [endoplasmic reticulum] -> r_2946_fwd_complex [cytoplasm] | several | - | - | -
r_2946_rvs_complex_formation | YNR008W_folding [endoplasmic reticulum] -> r_2946_rvs_complex [cytoplasm] | several | - | - | -
r_2947_fwd_complex_formation | YNR008W_folding [endoplasmic reticulum] -> r_2947_fwd_complex [cytoplasm] | several | - | - | -
r_2947_rvs_complex_formation | YNR008W_folding [endoplasmic reticulum] -> r_2947_rvs_complex [cytoplasm] | several | - | - | -
r_2948_fwd_complex_formation | YNR008W_folding [endoplasmic reticulum] -> r_2948_fwd_complex [cytoplasm] | several | - | - | -
r_2948_rvs_complex_formation | YNR008W_folding [endoplasmic reticulum] -> r_2948_rvs_complex [cytoplasm] | several | - | - | -
r_2949_fwd_complex_formation | YNR008W_folding [endoplasmic reticulum] -> r_2949_fwd_complex [cytoplasm] | several | - | - | -
r_2949_rvs_complex_formation | YNR008W_folding [endoplasmic reticulum] -> r_2949_rvs_complex [cytoplasm] | several | - | - | -
r_2950_fwd_complex_formation | YNR008W_folding [endoplasmic reticulum] -> r_2950_fwd_complex [cytoplasm] | several | - | - | -
r_2950_rvs_complex_formation | YNR008W_folding [endoplasmic reticulum] -> r_2950_rvs_complex [cytoplasm] | several | - | - | -
r_2951_fwd_complex_formation | YNR008W_folding [endoplasmic reticulum] -> r_2951_fwd_complex [cytoplasm] | several | - | - | -
r_2951_rvs_complex_formation | YNR008W_folding [endoplasmic reticulum] -> r_2951_rvs_complex [cytoplasm] | several | - | - | -
r_2952_fwd_complex_formation | YNR008W_folding [endoplasmic reticulum] -> r_2952_fwd_complex [cytoplasm] | several | - | - | -
r_2952_rvs_complex_formation | YNR008W_folding [endoplasmic reticulum] -> r_2952_rvs_complex [cytoplasm] | several | - | - | -
r_2953_fwd_complex_formation | YNR008W_folding [endoplasmic reticulum] -> r_2953_fwd_complex [cytoplasm] | several | - | - | -
r_2953_rvs_complex_formation | YNR008W_folding [endoplasmic reticulum] -> r_2953_rvs_complex [cytoplasm] | several | - | - | -
r_2954_fwd_complex_formation | YNR008W_folding [endoplasmic reticulum] -> r_2954_fwd_complex [cytoplasm] | several | - | - | -
r_2954_rvs_complex_formation | YNR008W_folding [endoplasmic reticulum] -> r_2954_rvs_complex [cytoplasm] | several | - | - | -
r_2955_fwd_complex_formation | YNR008W_folding [endoplasmic reticulum] -> r_2955_fwd_complex [cytoplasm] | several | - | - | -
r_2955_rvs_complex_formation | YNR008W_folding [endoplasmic reticulum] -> r_2955_rvs_complex [cytoplasm] | several | - | - | -
r_2956_fwd_complex_formation | YNR008W_folding [endoplasmic reticulum] -> r_2956_fwd_complex [cytoplasm] | several | - | - | -
r_2956_rvs_complex_formation | YNR008W_folding [endoplasmic reticulum] -> r_2956_rvs_complex [cytoplasm] | several | - | - | -
r_2957_fwd_complex_formation | YNR008W_folding [endoplasmic reticulum] -> r_2957_fwd_complex [cytoplasm] | several | - | - | -
r_2957_rvs_complex_formation | YNR008W_folding [endoplasmic reticulum] -> r_2957_rvs_complex [cytoplasm] | several | - | - | -
r_2958_fwd_complex_formation | YNR008W_folding [endoplasmic reticulum] -> r_2958_fwd_complex [cytoplasm] | several | - | - | -
r_2958_rvs_complex_formation | YNR008W_folding [endoplasmic reticulum] -> r_2958_rvs_complex [cytoplasm] | several | - | - | -
r_2959_fwd_complex_formation | YNR008W_folding [endoplasmic reticulum] -> r_2959_fwd_complex [cytoplasm] | several | - | - | -
r_2959_rvs_complex_formation | YNR008W_folding [endoplasmic reticulum] -> r_2959_rvs_complex [cytoplasm] | several | - | - | -
r_2960_fwd_complex_formation | YNR008W_folding [endoplasmic reticulum] -> r_2960_fwd_complex [cytoplasm] | several | - | - | -
r_2960_rvs_complex_formation | YNR008W_folding [endoplasmic reticulum] -> r_2960_rvs_complex [cytoplasm] | several | - | - | -
r_2961_fwd_complex_formation | YNR008W_folding [endoplasmic reticulum] -> r_2961_fwd_complex [cytoplasm] | several | - | - | -
r_2961_rvs_complex_formation | YNR008W_folding [endoplasmic reticulum] -> r_2961_rvs_complex [cytoplasm] | several | - | - | -
r_2962_fwd_complex_formation | YNR008W_folding [endoplasmic reticulum] -> r_2962_fwd_complex [cytoplasm] | several | - | - | -
r_2962_rvs_complex_formation | YNR008W_folding [endoplasmic reticulum] -> r_2962_rvs_complex [cytoplasm] | several | - | - | -
r_2963_fwd_complex_formation | YNR008W_folding [endoplasmic reticulum] -> r_2963_fwd_complex [cytoplasm] | several | - | - | -
r_2963_rvs_complex_formation | YNR008W_folding [endoplasmic reticulum] -> r_2963_rvs_complex [cytoplasm] | several | - | - | -
r_2964_fwd_complex_formation | YNR008W_folding [endoplasmic reticulum] -> r_2964_fwd_complex [cytoplasm] | several | - | - | -
r_2964_rvs_complex_formation | YNR008W_folding [endoplasmic reticulum] -> r_2964_rvs_complex [cytoplasm] | several | - | - | -
r_2965_fwd_complex_formation | YNR008W_folding [endoplasmic reticulum] -> r_2965_fwd_complex [cytoplasm] | several | - | - | -
r_2965_rvs_complex_formation | YNR008W_folding [endoplasmic reticulum] -> r_2965_rvs_complex [cytoplasm] | several | - | - | -
r_2966_fwd_complex_formation | YNR008W_folding [endoplasmic reticulum] -> r_2966_fwd_complex [cytoplasm] | several | - | - | -
r_2966_rvs_complex_formation | YNR008W_folding [endoplasmic reticulum] -> r_2966_rvs_complex [cytoplasm] | several | - | - | -
r_2967_fwd_complex_formation | YNR008W_folding [endoplasmic reticulum] -> r_2967_fwd_complex [cytoplasm] | several | - | - | -
r_2967_rvs_complex_formation | YNR008W_folding [endoplasmic reticulum] -> r_2967_rvs_complex [cytoplasm] | several | - | - | -
r_2968_fwd_complex_formation | YNR008W_folding [endoplasmic reticulum] -> r_2968_fwd_complex [cytoplasm] | several | - | - | -
r_2968_rvs_complex_formation | YNR008W_folding [endoplasmic reticulum] -> r_2968_rvs_complex [cytoplasm] | several | - | - | -
r_2969_fwd_complex_formation | YNR008W_folding [endoplasmic reticulum] -> r_2969_fwd_complex [cytoplasm] | several | - | - | -
r_2969_rvs_complex_formation | YNR008W_folding [endoplasmic reticulum] -> r_2969_rvs_complex [cytoplasm] | several | - | - | -
r_2970_fwd_complex_formation | YNR008W_folding [endoplasmic reticulum] -> r_2970_fwd_complex [cytoplasm] | several | - | - | -
r_2970_rvs_complex_formation | YNR008W_folding [endoplasmic reticulum] -> r_2970_rvs_complex [cytoplasm] | several | - | - | -
r_2971_fwd_complex_formation | YNR008W_folding [endoplasmic reticulum] -> r_2971_fwd_complex [cytoplasm] | several | - | - | -
r_2971_rvs_complex_formation | YNR008W_folding [endoplasmic reticulum] -> r_2971_rvs_complex [cytoplasm] | several | - | - | -
r_2972_fwd_complex_formation | YNR008W_folding [endoplasmic reticulum] -> r_2972_fwd_complex [cytoplasm] | several | - | - | -
r_2972_rvs_complex_formation | YNR008W_folding [endoplasmic reticulum] -> r_2972_rvs_complex [cytoplasm] | several | - | - | -
r_2973_fwd_complex_formation | YNR008W_folding [endoplasmic reticulum] -> r_2973_fwd_complex [cytoplasm] | several | - | - | -
r_2973_rvs_complex_formation | YNR008W_folding [endoplasmic reticulum] -> r_2973_rvs_complex [cytoplasm] | several | - | - | -
r_2974_fwd_complex_formation | YNR008W_folding [endoplasmic reticulum] -> r_2974_fwd_complex [cytoplasm] | several | - | - | -
r_2974_rvs_complex_formation | YNR008W_folding [endoplasmic reticulum] -> r_2974_rvs_complex [cytoplasm] | several | - | - | -
r_2975_fwd_complex_formation | YNR008W_folding [endoplasmic reticulum] -> r_2975_fwd_complex [cytoplasm] | several | - | - | -
r_2975_rvs_complex_formation | YNR008W_folding [endoplasmic reticulum] -> r_2975_rvs_complex [cytoplasm] | several | - | - | -
r_2976_fwd_complex_formation | YNR008W_folding [endoplasmic reticulum] -> r_2976_fwd_complex [cytoplasm] | several | - | - | -
r_2976_rvs_complex_formation | YNR008W_folding [endoplasmic reticulum] -> r_2976_rvs_complex [cytoplasm] | several | - | - | -
r_2977_fwd_complex_formation | YNR008W_folding [endoplasmic reticulum] -> r_2977_fwd_complex [cytoplasm] | several | - | - | -
r_2977_rvs_complex_formation | YNR008W_folding [endoplasmic reticulum] -> r_2977_rvs_complex [cytoplasm] | several | - | - | -
r_2978_fwd_complex_formation | YNR008W_folding [endoplasmic reticulum] -> r_2978_fwd_complex [cytoplasm] | several | - | - | -
r_2978_rvs_complex_formation | YNR008W_folding [endoplasmic reticulum] -> r_2978_rvs_complex [cytoplasm] | several | - | - | -
r_2979_fwd_complex_formation | YNR008W_folding [endoplasmic reticulum] -> r_2979_fwd_complex [cytoplasm] | several | - | - | -
r_2979_rvs_complex_formation | YNR008W_folding [endoplasmic reticulum] -> r_2979_rvs_complex [cytoplasm] | several | - | - | -
r_2980_fwd_complex_formation | YNR008W_folding [endoplasmic reticulum] -> r_2980_fwd_complex [cytoplasm] | several | - | - | -
r_2980_rvs_complex_formation | YNR008W_folding [endoplasmic reticulum] -> r_2980_rvs_complex [cytoplasm] | several | - | - | -
r_2981_fwd_complex_formation | YNR008W_folding [endoplasmic reticulum] -> r_2981_fwd_complex [cytoplasm] | several | - | - | -
r_2981_rvs_complex_formation | YNR008W_folding [endoplasmic reticulum] -> r_2981_rvs_complex [cytoplasm] | several | - | - | -
r_2982_fwd_complex_formation | YNR008W_folding [endoplasmic reticulum] -> r_2982_fwd_complex [cytoplasm] | several | - | - | -
r_2982_rvs_complex_formation | YNR008W_folding [endoplasmic reticulum] -> r_2982_rvs_complex [cytoplasm] | several | - | - | -
r_2983_fwd_complex_formation | YNR008W_folding [endoplasmic reticulum] -> r_2983_fwd_complex [cytoplasm] | several | - | - | -
r_2983_rvs_complex_formation | YNR008W_folding [endoplasmic reticulum] -> r_2983_rvs_complex [cytoplasm] | several | - | - | -
r_2984_fwd_complex_formation | YNR008W_folding [endoplasmic reticulum] -> r_2984_fwd_complex [cytoplasm] | several | - | - | -
r_2984_rvs_complex_formation | YNR008W_folding [endoplasmic reticulum] -> r_2984_rvs_complex [cytoplasm] | several | - | - | -
r_2985_fwd_complex_formation | YNR008W_folding [endoplasmic reticulum] -> r_2985_fwd_complex [cytoplasm] | several | - | - | -
r_2985_rvs_complex_formation | YNR008W_folding [endoplasmic reticulum] -> r_2985_rvs_complex [cytoplasm] | several | - | - | -
r_2986_fwd_complex_formation | YNR008W_folding [endoplasmic reticulum] -> r_2986_fwd_complex [cytoplasm] | several | - | - | -
r_2986_rvs_complex_formation | YNR008W_folding [endoplasmic reticulum] -> r_2986_rvs_complex [cytoplasm] | several | - | - | -
r_2987_fwd_complex_formation | YNR008W_folding [endoplasmic reticulum] -> r_2987_fwd_complex [cytoplasm] | several | - | - | -
r_2987_rvs_complex_formation | YNR008W_folding [endoplasmic reticulum] -> r_2987_rvs_complex [cytoplasm] | several | - | - | -
r_2988_fwd_complex_formation | YNR008W_folding [endoplasmic reticulum] -> r_2988_fwd_complex [cytoplasm] | several | - | - | -
r_2988_rvs_complex_formation | YNR008W_folding [endoplasmic reticulum] -> r_2988_rvs_complex [cytoplasm] | several | - | - | -
r_2989_fwd_complex_formation | YNR008W_folding [endoplasmic reticulum] -> r_2989_fwd_complex [cytoplasm] | several | - | - | -
r_2989_rvs_complex_formation | YNR008W_folding [endoplasmic reticulum] -> r_2989_rvs_complex [cytoplasm] | several | - | - | -
r_2990_fwd_complex_formation | YNR008W_folding [endoplasmic reticulum] -> r_2990_fwd_complex [cytoplasm] | several | - | - | -
r_2990_rvs_complex_formation | YNR008W_folding [endoplasmic reticulum] -> r_2990_rvs_complex [cytoplasm] | several | - | - | -
r_2991_fwd_complex_formation | YNR008W_folding [endoplasmic reticulum] -> r_2991_fwd_complex [cytoplasm] | several | - | - | -
r_2991_rvs_complex_formation | YNR008W_folding [endoplasmic reticulum] -> r_2991_rvs_complex [cytoplasm] | several | - | - | -
r_2992_fwd_complex_formation | YNR008W_folding [endoplasmic reticulum] -> r_2992_fwd_complex [cytoplasm] | several | - | - | -
r_2992_rvs_complex_formation | YNR008W_folding [endoplasmic reticulum] -> r_2992_rvs_complex [cytoplasm] | several | - | - | -
r_2993_fwd_complex_formation | YNR008W_folding [endoplasmic reticulum] -> r_2993_fwd_complex [cytoplasm] | several | - | - | -
r_2993_rvs_complex_formation | YNR008W_folding [endoplasmic reticulum] -> r_2993_rvs_complex [cytoplasm] | several | - | - | -
r_2994_fwd_complex_formation | YNR008W_folding [endoplasmic reticulum] -> r_2994_fwd_complex [cytoplasm] | several | - | - | -
r_2994_rvs_complex_formation | YNR008W_folding [endoplasmic reticulum] -> r_2994_rvs_complex [cytoplasm] | several | - | - | -
r_2995_fwd_complex_formation | YNR008W_folding [endoplasmic reticulum] -> r_2995_fwd_complex [cytoplasm] | several | - | - | -
r_2995_rvs_complex_formation | YNR008W_folding [endoplasmic reticulum] -> r_2995_rvs_complex [cytoplasm] | several | - | - | -
r_2996_fwd_complex_formation | YNR008W_folding [endoplasmic reticulum] -> r_2996_fwd_complex [cytoplasm] | several | - | - | -
r_2996_rvs_complex_formation | YNR008W_folding [endoplasmic reticulum] -> r_2996_rvs_complex [cytoplasm] | several | - | - | -
r_2997_fwd_complex_formation | YNR008W_folding [endoplasmic reticulum] -> r_2997_fwd_complex [cytoplasm] | several | - | - | -
r_2997_rvs_complex_formation | YNR008W_folding [endoplasmic reticulum] -> r_2997_rvs_complex [cytoplasm] | several | - | - | -
r_2998_fwd_complex_formation | YNR008W_folding [endoplasmic reticulum] -> r_2998_fwd_complex [cytoplasm] | several | - | - | -
r_2998_rvs_complex_formation | YNR008W_folding [endoplasmic reticulum] -> r_2998_rvs_complex [cytoplasm] | several | - | - | -
r_2999_fwd_complex_formation | YNR008W_folding [endoplasmic reticulum] -> r_2999_fwd_complex [cytoplasm] | several | - | - | -
r_2999_rvs_complex_formation | YNR008W_folding [endoplasmic reticulum] -> r_2999_rvs_complex [cytoplasm] | several | - | - | -
r_3000_fwd_complex_formation | YNR008W_folding [endoplasmic reticulum] -> r_3000_fwd_complex [cytoplasm] | several | - | - | -
r_3000_rvs_complex_formation | YNR008W_folding [endoplasmic reticulum] -> r_3000_rvs_complex [cytoplasm] | several | - | - | -
r_3001_fwd_complex_formation | YNR008W_folding [endoplasmic reticulum] -> r_3001_fwd_complex [cytoplasm] | several | - | - | -
r_3001_rvs_complex_formation | YNR008W_folding [endoplasmic reticulum] -> r_3001_rvs_complex [cytoplasm] | several | - | - | -
r_3002_fwd_complex_formation | YNR008W_folding [endoplasmic reticulum] -> r_3002_fwd_complex [cytoplasm] | several | - | - | -
r_3002_rvs_complex_formation | YNR008W_folding [endoplasmic reticulum] -> r_3002_rvs_complex [cytoplasm] | several | - | - | -
r_3003_fwd_complex_formation | YNR008W_folding [endoplasmic reticulum] -> r_3003_fwd_complex [cytoplasm] | several | - | - | -
r_3003_rvs_complex_formation | YNR008W_folding [endoplasmic reticulum] -> r_3003_rvs_complex [cytoplasm] | several | - | - | -
r_3004_fwd_complex_formation | YNR008W_folding [endoplasmic reticulum] -> r_3004_fwd_complex [cytoplasm] | several | - | - | -
r_3004_rvs_complex_formation | YNR008W_folding [endoplasmic reticulum] -> r_3004_rvs_complex [cytoplasm] | several | - | - | -
r_3005_fwd_complex_formation | YNR008W_folding [endoplasmic reticulum] -> r_3005_fwd_complex [cytoplasm] | several | - | - | -
r_3005_rvs_complex_formation | YNR008W_folding [endoplasmic reticulum] -> r_3005_rvs_complex [cytoplasm] | several | - | - | -
r_3006_fwd_complex_formation | YNR008W_folding [endoplasmic reticulum] -> r_3006_fwd_complex [cytoplasm] | several | - | - | -
r_3006_rvs_complex_formation | YNR008W_folding [endoplasmic reticulum] -> r_3006_rvs_complex [cytoplasm] | several | - | - | -
r_3007_fwd_complex_formation | YNR008W_folding [endoplasmic reticulum] -> r_3007_fwd_complex [cytoplasm] | several | - | - | -
r_3007_rvs_complex_formation | YNR008W_folding [endoplasmic reticulum] -> r_3007_rvs_complex [cytoplasm] | several | - | - | -
r_3008_fwd_complex_formation | YNR008W_folding [endoplasmic reticulum] -> r_3008_fwd_complex [cytoplasm] | several | - | - | -
r_3008_rvs_complex_formation | YNR008W_folding [endoplasmic reticulum] -> r_3008_rvs_complex [cytoplasm] | several | - | - | -
r_3009_fwd_complex_formation | YNR008W_folding [endoplasmic reticulum] -> r_3009_fwd_complex [cytoplasm] | several | - | - | -
r_3009_rvs_complex_formation | YNR008W_folding [endoplasmic reticulum] -> r_3009_rvs_complex [cytoplasm] | several | - | - | -
r_3010_fwd_complex_formation | YNR008W_folding [endoplasmic reticulum] -> r_3010_fwd_complex [cytoplasm] | several | - | - | -
r_3010_rvs_complex_formation | YNR008W_folding [endoplasmic reticulum] -> r_3010_rvs_complex [cytoplasm] | several | - | - | -
r_3011_fwd_complex_formation | YNR008W_folding [endoplasmic reticulum] -> r_3011_fwd_complex [cytoplasm] | several | - | - | -
r_3011_rvs_complex_formation | YNR008W_folding [endoplasmic reticulum] -> r_3011_rvs_complex [cytoplasm] | several | - | - | -
r_3082_complex_formation | YPL268W_folding [nucleus] -> r_3082_complex [cytoplasm] | several | - | - | -
r_3083_complex_formation | YPL268W_folding [nucleus] -> r_3083_complex [cytoplasm] | several | - | - | -
r_3084_complex_formation | YPL268W_folding [nucleus] -> r_3084_complex [cytoplasm] | several | - | - | -
r_3085_complex_formation | YPL268W_folding [nucleus] -> r_3085_complex [cytoplasm] | several | - | - | -
r_3086_complex_formation | YPL268W_folding [nucleus] -> r_3086_complex [cytoplasm] | several | - | - | -
r_3087_complex_formation | YPL268W_folding [nucleus] -> r_3087_complex [cytoplasm] | several | - | - | -
r_3088_complex_formation | YPL268W_folding [nucleus] -> r_3088_complex [cytoplasm] | several | - | - | -
r_3089_complex_formation | YPL268W_folding [nucleus] -> r_3089_complex [cytoplasm] | several | - | - | -
r_3090_complex_formation | YPL268W_folding [nucleus] -> r_3090_complex [cytoplasm] | several | - | - | -
r_3091_complex_formation | YPL268W_folding [nucleus] -> r_3091_complex [cytoplasm] | several | - | - | -
r_3092_complex_formation | YPL268W_folding [nucleus] -> r_3092_complex [cytoplasm] | several | - | - | -
r_3093_complex_formation | YPL268W_folding [nucleus] -> r_3093_complex [cytoplasm] | several | - | - | -
r_3094_complex_formation | YPL268W_folding [nucleus] -> r_3094_complex [cytoplasm] | several | - | - | -
r_3095_complex_formation | YPL268W_folding [nucleus] -> r_3095_complex [cytoplasm] | several | - | - | -
r_3096_complex_formation | YPL268W_folding [nucleus] -> r_3096_complex [cytoplasm] | several | - | - | -
r_3097_complex_formation | YPL268W_folding [nucleus] -> r_3097_complex [cytoplasm] | several | - | - | -
r_3098_complex_formation | YPL206C_folding [mitochondrion] -> r_3098_complex [cytoplasm] | several | - | - | -
r_3099_complex_formation | YPL206C_folding [mitochondrion] -> r_3099_complex [cytoplasm] | several | - | - | -
r_3100_complex_formation | YPL206C_folding [mitochondrion] -> r_3100_complex [cytoplasm] | several | - | - | -
r_3101_complex_formation | YPL206C_folding [mitochondrion] -> r_3101_complex [cytoplasm] | several | - | - | -
r_3102_complex_formation | YPL206C_folding [mitochondrion] -> r_3102_complex [cytoplasm] | several | - | - | -
r_3103_complex_formation | YPL206C_folding [mitochondrion] -> r_3103_complex [cytoplasm] | several | - | - | -
r_3240_complex_formation | YER037W_folding [nucleus] -> r_3240_complex [cytoplasm] | several | - | - | -
r_3241_complex_formation | YER037W_folding [nucleus] -> r_3241_complex [cytoplasm] | several | - | - | -
r_3242_complex_formation | YER037W_folding [nucleus] -> r_3242_complex [cytoplasm] | several | - | - | -
r_3243_complex_formation | YER037W_folding [nucleus] -> r_3243_complex [cytoplasm] | several | - | - | -
r_3252_2_complex_formation | YLL012W_folding [lipid particle] -> r_3252_2_complex [cytoplasm] | several | - | - | -
r_3253_2_complex_formation | YLL012W_folding [lipid particle] -> r_3253_2_complex [cytoplasm] | several | - | - | -
r_3254_complex_formation | YLL012W_folding [lipid particle] -> r_3254_complex [cytoplasm] | several | - | - | -
r_3255_complex_formation | YLL012W_folding [lipid particle] -> r_3255_complex [cytoplasm] | several | - | - | -
r_3256_complex_formation | YLL012W_folding [lipid particle] -> r_3256_complex [cytoplasm] | several | - | - | -
r_3257_complex_formation | YLL012W_folding [lipid particle] -> r_3257_complex [cytoplasm] | several | - | - | -
r_3258_complex_formation | YLL012W_folding [lipid particle] -> r_3258_complex [cytoplasm] | several | - | - | -
r_3259_complex_formation | YLL012W_folding [lipid particle] -> r_3259_complex [cytoplasm] | several | - | - | -
r_3260_complex_formation | YLL012W_folding [lipid particle] -> r_3260_complex [cytoplasm] | several | - | - | -
r_3261_complex_formation | YLL012W_folding [lipid particle] -> r_3261_complex [cytoplasm] | several | - | - | -
r_3264_1_complex_formation | YBR204C_folding [lipid particle] -> r_3264_1_complex [cytoplasm] | several | - | - | -
r_3264_3_complex_formation | YMR313C_folding [lipid particle] -> r_3264_3_complex [cytoplasm] | several | - | - | -
r_3265_1_complex_formation | YBR204C_folding [lipid particle] -> r_3265_1_complex [cytoplasm] | several | - | - | -
r_3265_3_complex_formation | YMR313C_folding [lipid particle] -> r_3265_3_complex [cytoplasm] | several | - | - | -
r_3266_1_complex_formation | YBR204C_folding [lipid particle] -> r_3266_1_complex [cytoplasm] | several | - | - | -
r_3266_3_complex_formation | YMR313C_folding [lipid particle] -> r_3266_3_complex [cytoplasm] | several | - | - | -
r_3267_1_complex_formation | YBR204C_folding [lipid particle] -> r_3267_1_complex [cytoplasm] | several | - | - | -
r_3267_3_complex_formation | YMR313C_folding [lipid particle] -> r_3267_3_complex [cytoplasm] | several | - | - | -
r_3268_1_complex_formation | YBR204C_folding [lipid particle] -> r_3268_1_complex [cytoplasm] | several | - | - | -
r_3268_3_complex_formation | YMR313C_folding [lipid particle] -> r_3268_3_complex [cytoplasm] | several | - | - | -
r_3269_1_complex_formation | YBR204C_folding [lipid particle] -> r_3269_1_complex [cytoplasm] | several | - | - | -
r_3269_3_complex_formation | YMR313C_folding [lipid particle] -> r_3269_3_complex [cytoplasm] | several | - | - | -
r_3270_1_complex_formation | YBR204C_folding [lipid particle] -> r_3270_1_complex [cytoplasm] | several | - | - | -
r_3270_3_complex_formation | YMR313C_folding [lipid particle] -> r_3270_3_complex [cytoplasm] | several | - | - | -
r_3271_1_complex_formation | YBR204C_folding [lipid particle] -> r_3271_1_complex [cytoplasm] | several | - | - | -
r_3271_3_complex_formation | YMR313C_folding [lipid particle] -> r_3271_3_complex [cytoplasm] | several | - | - | -
r_3272_1_complex_formation | YBR204C_folding [lipid particle] -> r_3272_1_complex [cytoplasm] | several | - | - | -
r_3272_3_complex_formation | YMR313C_folding [lipid particle] -> r_3272_3_complex [cytoplasm] | several | - | - | -
r_3273_1_complex_formation | YBR204C_folding [lipid particle] -> r_3273_1_complex [cytoplasm] | several | - | - | -
r_3273_3_complex_formation | YMR313C_folding [lipid particle] -> r_3273_3_complex [cytoplasm] | several | - | - | -
r_3274_1_complex_formation | YBR204C_folding [lipid particle] -> r_3274_1_complex [cytoplasm] | several | - | - | -
r_3274_3_complex_formation | YMR313C_folding [lipid particle] -> r_3274_3_complex [cytoplasm] | several | - | - | -
r_3275_1_complex_formation | YBR204C_folding [lipid particle] -> r_3275_1_complex [cytoplasm] | several | - | - | -
r_3275_3_complex_formation | YMR313C_folding [lipid particle] -> r_3275_3_complex [cytoplasm] | several | - | - | -
r_3276_1_complex_formation | YBR204C_folding [lipid particle] -> r_3276_1_complex [cytoplasm] | several | - | - | -
r_3276_3_complex_formation | YMR313C_folding [lipid particle] -> r_3276_3_complex [cytoplasm] | several | - | - | -
r_3277_1_complex_formation | YBR204C_folding [lipid particle] -> r_3277_1_complex [cytoplasm] | several | - | - | -
r_3277_3_complex_formation | YMR313C_folding [lipid particle] -> r_3277_3_complex [cytoplasm] | several | - | - | -
r_3278_1_complex_formation | YBR204C_folding [lipid particle] -> r_3278_1_complex [cytoplasm] | several | - | - | -
r_3278_3_complex_formation | YMR313C_folding [lipid particle] -> r_3278_3_complex [cytoplasm] | several | - | - | -
r_3279_1_complex_formation | YBR204C_folding [lipid particle] -> r_3279_1_complex [cytoplasm] | several | - | - | -
r_3279_3_complex_formation | YMR313C_folding [lipid particle] -> r_3279_3_complex [cytoplasm] | several | - | - | -
r_3280_1_complex_formation | YBR204C_folding [lipid particle] -> r_3280_1_complex [cytoplasm] | several | - | - | -
r_3280_3_complex_formation | YMR313C_folding [lipid particle] -> r_3280_3_complex [cytoplasm] | several | - | - | -
r_3281_1_complex_formation | YBR204C_folding [lipid particle] -> r_3281_1_complex [cytoplasm] | several | - | - | -
r_3281_3_complex_formation | YMR313C_folding [lipid particle] -> r_3281_3_complex [cytoplasm] | several | - | - | -